One subsystem of SRR9220043.asm1 (Gibbons-Lab/2021_microbiome_course_data), a genome-scale metabolic model of an organism or community that the file does not name: 95 reactions and 43 genes.
The model file names no subsystems; reactions are grouped by the subsystem or pathway that their identifiers have in BiGG, VMH, KEGG or MetaCyc, so a group may be only a fragment of its pathway.

reaction | equation | compartment | EC | gene rule | PMID
3'-nucleotidase (UMP) (periplasm) | 3 UMP + H2O => Phosphate + Uridine | periplasm | 3.1.3.6 | k141_27_17 | -
3'-nucleotidase (CMP) (periplasm) | 3 CMP + H2O => Cytidine + Phosphate | periplasm | 3.1.3.6 | k141_27_17 | -
3'-nucleotidase (AMP) (periplasm) | 3 AMP + H2O => Adenosine + Phosphate | periplasm | 3.1.3.6 | k141_27_17 | -
3'-nucleotidase (GMP) (periplasm) | Guanosine 3 phosphate + H2O => Guanosine + Phosphate | periplasm | 3.1.3.6 | k141_27_17 | -
Adenylate kinase | AMP + ATP <=> 2 ADP | cytosol | 2.7.4.3 | k141_21_284 | -
Adentylate kinase (GTP) | AMP + GTP <=> ADP + GDP | cytosol | 2.7.4.10, 2.7.4.4 | k141_14_246 or k141_21_284 | -
Adenylate cyclase | ATP => CAMP + Diphosphate | cytosol | 4.6.1.1 | k141_21_314 | -
3',5'-cyclic-nucleotide phosphodiesterase | CAMP + H2O => AMP + H+ | cytosol | 3.1.4.17, 3.1.4.53 | k141_21_347 | -
Adenosine kinase | Adenosine + ATP => ADP + AMP + H+ | cytosol | 2.7.1.20, 2.7.1.74 | k141_21_284 | -
Ap4A synthetase | 2 ATP + H+ => P1,P4-Bis(5'-adenosyl) tetraphosphate + Diphosphate | cytosol | 2.7.7 | k141_21_322 | -
Ap4A hydrolase | P1,P4-Bis(5'-adenosyl) tetraphosphate + H2O => 2 ADP + 2 H+ | cytosol | 3.6.1.41 | - | -
ATP amine hydrolysis (spontaneous) | ATP + H2O + H+ => ITP + Ammonium | cytosol | 3.5.4.17, 3.5.4.18 | none (spontaneous) | -
Adentylate kinase (ITP) | AMP + ITP <=> ADP + IDP | cytosol | - | k141_21_284 | -
Nucleoside triphosphate pyrophosphorylase (itp) | H2O + ITP => H+ + IMP + Diphosphate | cytosol | 3.6.1.-, 3.6.1.8, 3.6.1.9 | k141_12_22 or k141_21_163 | -
Cytosine deaminase | Cytosine + H2O + H+ => Ammonium + Uracil | cytosol | 3.5.4.1 | k141_14_209 | -
Dihydrouracil dehydrogenase (NAD) | 5,6-dihydrouracil + NAD+ <=> H+ + NADH + Uracil | cytosol | 1.3.1.1 | k141_19_5 | -
Deoxyuridine phosphorylase | Deoxyuridine + Phosphate <=> 2-Deoxy-D-ribose 1-phosphate + Uracil | cytosol | 2.4.2.1, 2.4.2.2, 2.4.2.3, 2.4.2.4 | - | -
Purine-nucleoside phosphorylase (Deoxyguanosine) | Deoxyguanosine + Phosphate <=> 2-Deoxy-D-ribose 1-phosphate + Guanine | cytosol | 2.4.2.1, 2.4.2.4 | - | -
Purine-nucleoside phosphorylase (Deoxyinosine) | Deoxyinosine + Phosphate <=> 2-Deoxy-D-ribose 1-phosphate + Hypoxanthine | cytosol | 2.4.2.1, 2.4.2.4 | - | -
Thymidine phosphorylase | Phosphate + Thymidine <=> 2-Deoxy-D-ribose 1-phosphate + Thymine | cytosol | 2.4.2.2, 2.4.2.4 | - | -
Hypoxanthine phosphoribosyltransferase (Hypoxanthine) | Hypoxanthine + 5-Phospho-alpha-D-ribose 1-diphosphate => IMP + Diphosphate | cytosol | 2.4.2.8 | k141_21_354 | -
Purine-nucleoside phosphorylase (Inosine) | Inosine + Phosphate <=> Hypoxanthine + Alpha-D-Ribose 1-phosphate | cytosol | 2.4.2.1, 2.4.2.15 | - | -
Purine-nucleoside phosphorylase (Adenosine) | Adenosine + Phosphate <=> Adenine + Alpha-D-Ribose 1-phosphate | cytosol | 2.4.2.1 | k141_21_211 | -
Adenine phosphoribosyltransferase | Adenine + 5-Phospho-alpha-D-ribose 1-diphosphate => AMP + Diphosphate | cytosol | 2.4.2.7, 2.4.2.8 | k141_12_75 or k141_21_354 | -
Purine-nucleoside phosphorylase (Xanthosine) | Phosphate + Xanthosine <=> Alpha-D-Ribose 1-phosphate + Xanthine | cytosol | 2.4.2.-, 2.4.2.1 | - | -
Xanthine phosphoribosyltransferase | 5-Phospho-alpha-D-ribose 1-diphosphate + Xanthine => Diphosphate + Xanthosine 5'-phosphate | cytosol | 2.4.2.22, 2.4.2.8 | k141_14_73 or k141_21_354 | -
Guanine deaminase | Guanine + H2O + H+ => Ammonium + Xanthine | cytosol | 3.5.4.3 | k141_10_11 | -
Guanine phosphoribosyltransferase | Guanine + 5-Phospho-alpha-D-ribose 1-diphosphate => GMP + Diphosphate | cytosol | 2.4.2.22, 2.4.2.7, 2.4.2.8 | k141_12_75 or k141_21_354 | -
Guanylate kinase (GMP:ATP) | ATP + GMP <=> ADP + GDP | cytosol | 2.7.4.8 | k141_14_246 | -
Uracil phosphoribosyltransferase | 5-Phospho-alpha-D-ribose 1-diphosphate + Uracil => Diphosphate + UMP | cytosol | 2.4.2.9 | k141_21_52 | -
5'-nucleotidase (UMP) | H2O + UMP => Phosphate + Uridine | cytosol | 3.1.3.5 | k141_14_240 | -
UMP kinase | ATP + UMP <=> ADP + UDP | cytosol | 2.7.4.14, 2.7.4.22, 2.7.4.4 | k141_12_67 or k141_12_99 or (k141_12_67 and k141_12_99) | -
Cytidylate kinase (CMP) | ATP + CMP <=> ADP + CDP | cytosol | 2.7.4.14, 2.7.4.25 | k141_12_67 | -
Nucleoside-diphosphate kinase (ATP:CDP) | ATP + CDP <=> ADP + CTP | cytosol | 2.7.4.6 | k141_21_284 | -
Nucleoside-triphosphatase (CTP) | CTP + H2O => CDP + H+ + Phosphate | cytosol | 3.6.1.15, 3.6.1.5 | k141_21_164 | -
Pyruvate kinase(4) | CDP + H+ + Phosphoenolpyruvate => CTP + Pyruvate | cytosol | 2.7.1.40 | k141_14_90 | -
Nucleoside triphosphate pyrophosphorylase (ctp) | CTP + H2O => CMP + H+ + Diphosphate | cytosol | 3.6.1.65, 3.6.1.8, 3.6.1.9 | k141_12_22 | -
Ribonucleoside triphosphate reductase  CTP | CTP + Reduced thioredoxin => DCTP + H2O + Oxidized thioredoxin | cytosol | 1.17.4.2 | k141_24_17 or k141_8_41 or (k141_24_17 and k141_24_18) | -
DCTP deaminase | DCTP + H2O + H+ => DUTP + Ammonium | cytosol | 3.5.4.13 | k141_10_14 | -
DUTP diphosphatase | DUTP + H2O => DUMP + H+ + Diphosphate | cytosol | 3.6.1.-, 3.6.1.23, 3.6.1.9 | k141_11_117 or k141_11_36 or k141_12_22 or k141_21_163 | -
5'-nucleotidase (dUMP) | DUMP + H2O => Deoxyuridine + Phosphate | cytosol | 3.1.3.5, 3.1.3.89 | k141_14_240 | -
Thymidylate synthase | DUMP + 5,10-Methylenetetrahydrofolate => 7,8-Dihydrofolate + DTMP | cytosol | 2.1.1.45 | k141_21_334 | -
DTMP kinase | ATP + DTMP <=> ADP + DTDP | cytosol | 2.7.4.12, 2.7.4.13, 2.7.4.9 | k141_21_95 | -
Nucleoside-diphosphate kinase (ATP:dTDP) | ATP + DTDP <=> ADP + DTTP | cytosol | 2.7.4.6 | k141_21_284 | -
Nucleoside triphosphate pyrophosphorylase (dttp) | DTTP + H2O => DTMP + H+ + Diphosphate | cytosol | 3.6.1.19, 3.6.1.9 | k141_11_117 or k141_12_22 | -
5'-nucleotidase (dTMP) | DTMP + H2O => Phosphate + Thymidine | cytosol | 3.1.3.35, 3.1.3.5, 3.1.3.89 | k141_14_240 | -
Thymidine kinase (ATP:thymidine) | ATP + Thymidine => ADP + DTMP + H+ | cytosol | 2.7.1.145, 2.7.1.21 | k141_21_95 | -
Uridylate kinase (dUMP) | ATP + DUMP <=> ADP + DUDP | cytosol | 2.7.4.13, 2.7.4.4, 2.7.4.9 | k141_12_67 or k141_12_99 or k141_21_95 | -
Nucleoside-diphosphate kinase (ATP:dUDP) | ATP + DUDP <=> ADP + DUTP | cytosol | 2.7.4.6 | k141_21_284 | -
Nucleoside-diphosphate kinase (ATP:dCDP) | ATP + DCDP <=> ADP + DCTP | cytosol | 2.7.4.6 | k141_21_284 | -
Nucleoside triphosphate pyrophosphorylase (dctp) | DCTP + H2O => DCMP + H+ + Diphosphate | cytosol | 3.6.1.12, 3.6.1.65, 3.6.1.9 | k141_11_117 or k141_12_22 | -
Cytidylate kinase (dCMP) | ATP + DCMP <=> ADP + DCDP | cytosol | 2.7.4.13, 2.7.4.14, 2.7.4.25 | k141_12_67 | -
Ribonucleoside-triphosphate reductase (CTP) (flavodoxin) | CTP + Flavodoxin (reduced) - obsolete => DCTP + Flavodoxin (oxidized) - obsolete + H2O | cytosol | - | k141_24_17 or (k141_24_17 and k141_24_18) | -
Ribonucleoside-diphosphate reductase (CDP) | CDP + Reduced thioredoxin => DCDP + H2O + Oxidized thioredoxin | cytosol | 1.17.4.1 | k141_14_29 or k141_8_41 or (k141_14_27 and k141_14_29) | -
Ribonucleoside-diphosphate reductase (CDP) (glutaredoxin) | CDP + Glutaredoxin (reduced) => DCDP + Glutaredoxin (oxidized) + H2O | cytosol | - | k141_14_27 and k141_14_29 | -
Diguanylate cyclase | 2 GTP => Cyclic diguanosine monophosphate + 2 Diphosphate | cytosol | - | k141_14_187 or k141_14_193 or k141_21_213 or k141_21_347 or k141_3_43 | -
GTP diphosphohydrolase | GTP + 2 H2O => GMP + 2 H+ + 2 Phosphate | cytosol | 3.6.1.5 | k141_11_35 | -
GTP amine hydrolysis (spontaneous) | GTP + H2O + H+ => Ammonium + XTP | cytosol | - | none (spontaneous) | -
Nucleoside triphosphate pyrophosphorylase (xtp) | H2O + XTP => H+ + Diphosphate + Xanthosine 5'-phosphate | cytosol | 3.6.1.-, 3.6.1.66 | k141_12_22 or k141_21_163 | -
Guanylate cyclase | GTP => 3',5'-Cyclic GMP + Diphosphate | cytosol | 4.6.1.1, 4.6.1.2 | k141_14_193 or k141_21_347 or k141_3_43 | -
3',5'-cyclic-nucleotide phosphodiesterase | 3',5'-Cyclic GMP + H2O => GMP + H+ | cytosol | 3.1.4.17, 3.1.4.35 | k141_21_347 or k141_3_43 | -
Inosine hydrolase | H2O + Inosine => Hypoxanthine + D-Ribose | cytosol | 3.2.2.1, 3.2.2.2, 3.2.2.8 | k141_13_3 or k141_14_269 | -
Linear diguanylate phosphodiesterase | 5-Phosphoguanylyl(3->5)guanosine + H2O => 2 GMP + H+ | cytosol | - | k141_3_43 | -
Nucleoside-diphosphate kinase (ATP:GDP) | ATP + GDP <=> ADP + GTP | cytosol | 2.7.4.6 | k141_21_284 | -
Nucleoside-diphosphate kinase (ATP:UDP) | ATP + UDP <=> ADP + UTP | cytosol | 2.7.4.6 | k141_21_284 | -
Nucleoside triphosphate pyrophosphorylase (utp) | H2O + UTP => H+ + Diphosphate + UMP | cytosol | 3.6.1.8, 3.6.1.9 | k141_12_22 or k141_21_163 | -
Ribonucleoside triphosphate reductase  UTP | Reduced thioredoxin + UTP => DUTP + H2O + Oxidized thioredoxin | cytosol | 1.17.4.2 | k141_24_17 or k141_8_41 or (k141_24_17 and k141_24_18) | -
Ribonucleoside-triphosphate reductase (UTP) (flavodoxin) | Flavodoxin (reduced) - obsolete + UTP => DUTP + Flavodoxin (oxidized) - obsolete + H2O | cytosol | - | k141_24_17 or (k141_24_17 and k141_24_18) | -
Nicotinate-nucleotide adenylyltransferase | ATP + H+ + Nicotinate D-ribonucleotide <=> Deamino-NAD+ + Diphosphate | cytosol | 2.7.7.1, 2.7.7.18 | k141_12_107 | -
5'-nucleotidase (UMP) | H2O + UMP => Phosphate + Uridine | periplasm | 3.1.3.5 | k141_27_17 | -
Nucleoside-triphosphatase (GTP) | GTP + H2O => GDP + H+ + Phosphate | cytosol | 3.6.1.15, 3.6.1.5, 3.6.5.1, 3.6.5.2, 3.6.5.3, 3.6.5.4, 3.6.5.5, 3.6.5.6 | k141_11_145 or k141_14_253 or k141_21_294 or (k141_14_252 and k141_14_253) | -
Nucleoside triphosphate pyrophosphorylase (gtp) | GTP + H2O => GMP + H+ + Diphosphate | cytosol | 3.6.1.-, 3.6.1.8, 3.6.1.9 | k141_12_22 or k141_14_29 or k141_21_163 | -
Nucleoside triphosphate pyrophosphorylase (atp) | ATP + H2O => AMP + H+ + Diphosphate | cytosol | 3.6.1.8, 3.6.1.9 | k141_12_22 | -
Pyruvate kinase(2) | H+ + Phosphoenolpyruvate + UDP => Pyruvate + UTP | cytosol | 2.7.1.40 | k141_14_90 | -
Pyruvate kinase(3) | GDP + H+ + Phosphoenolpyruvate => GTP + Pyruvate | cytosol | 2.7.1.40 | k141_14_90 | -
Ribonucleoside-diphosphate reductase (ADP) | ADP + Reduced thioredoxin => DADP + H2O + Oxidized thioredoxin | cytosol | 1.17.4.1 | k141_14_29 or k141_8_41 or (k141_14_27 and k141_14_29) | -
Deoxyadenylate kinase | ATP + DAMP <=> ADP + DADP | cytosol | 2.7.4.11, 2.7.4.13, 2.7.4.3 | k141_21_284 | -
Nucleoside-diphosphate kinase (ATP:dADP) | ATP + DADP <=> ADP + DATP | cytosol | 2.7.4.6 | k141_21_284 | -
DATP amine hydrolysis (spontaneous) | DATP + H2O + H+ => DITP(4-) + Ammonium | cytosol | - | none (spontaneous) | -
Nucleoside triphosphate pyrophosphorylase (ditp) | DITP(4-) + H2O => DIMP C10H12N4O7P + H+ + Diphosphate | cytosol | 3.6.1.-, 3.6.1.66 | k141_12_22 or k141_21_163 | -
5'-nucleotidase (dIMP) | DIMP C10H12N4O7P + H2O => Deoxyinosine + Phosphate | cytosol | - | - | -
Nucleoside triphosphate pyrophosphorylase (datp) | DATP + H2O => DAMP + H+ + Diphosphate | cytosol | 3.6.1.19, 3.6.1.9 | k141_12_22 | -
Ribonucleoside-diphosphate reductase (ADP) (glutaredoxin) | ADP + Glutaredoxin (reduced) => DADP + Glutaredoxin (oxidized) + H2O | cytosol | - | k141_14_27 and k141_14_29 | -
Ribonucleoside-diphosphate reductase (GDP) | GDP + Reduced thioredoxin => DGDP + H2O + Oxidized thioredoxin | cytosol | 1.17.4.1 | k141_14_29 or k141_8_41 or (k141_14_27 and k141_14_29) | -
Deoxyguanylate kinase (dGMP:ATP) | ATP + DGMP <=> ADP + DGDP | cytosol | 2.7.4.12, 2.7.4.13, 2.7.4.8 | k141_14_246 | -
Nucleoside-diphosphate kinase (ATP:dGDP) | ATP + DGDP <=> ADP + DGTP | cytosol | 2.7.4.6 | k141_21_284 | -
Nucleoside triphosphate pyrophosphorylase (dgtp) | DGTP + H2O => DGMP + H+ + Diphosphate | cytosol | 3.6.1.-, 3.6.1.19, 3.6.1.9 | k141_12_22 or k141_21_163 | -
Ribonucleoside-diphosphate reductase (GDP) (glutaredoxin) | GDP + Glutaredoxin (reduced) => DGDP + Glutaredoxin (oxidized) + H2O | cytosol | - | k141_14_27 and k141_14_29 | -
Ribonucleoside-diphosphate reductase (UDP) | Reduced thioredoxin + UDP => DUDP + H2O + Oxidized thioredoxin | cytosol | 1.17.4.1 | k141_12_22 or k141_14_29 or k141_8_41 or (k141_14_27 and k141_14_29) | -
Ribonucleoside-diphosphate reductase (UDP) (glutaredoxin) | Glutaredoxin (reduced) + UDP => DUDP + Glutaredoxin (oxidized) + H2O | cytosol | - | k141_14_27 and k141_14_29 | -
Ribonucleoside triphosphate reductase  ATP | ATP + Reduced thioredoxin => DATP + H2O + Oxidized thioredoxin | cytosol | 1.17.4.2 | k141_24_17 or k141_8_41 or (k141_24_17 and k141_24_18) | -
Ribonucleoside-triphosphate reductase (ATP) (flavodoxin) | ATP + Flavodoxin (reduced) - obsolete => DATP + Flavodoxin (oxidized) - obsolete + H2O | cytosol | - | k141_24_17 or (k141_24_17 and k141_24_18) | -
Ribonucleoside triphosphate reductase  GTP | GTP + Reduced thioredoxin => DGTP + H2O + Oxidized thioredoxin | cytosol | 1.17.4.2 | k141_24_17 or k141_8_41 or (k141_24_17 and k141_24_18) | -
Ribonucleoside-triphosphate reductase (GTP) (flavodoxin) | Flavodoxin (reduced) - obsolete + GTP => DGTP + Flavodoxin (oxidized) - obsolete + H2O | cytosol | - | k141_24_17 or (k141_24_17 and k141_24_18) | -
Xanthosine hydrolase | H2O + Xanthosine => D-Ribose + Xanthine | cytosol | 3.2.2.1 | k141_14_269 | -

Genes: k141_27_17, k141_21_284, k141_14_246, k141_21_314, k141_12_75, k141_21_354, k141_21_322, k141_14_209, k141_12_67, k141_10_14, k141_14_187, k141_14_193, k141_21_213, k141_21_347, k141_3_43, k141_21_95, k141_19_5, k141_11_117, k141_11_36, k141_12_22, k141_21_163, k141_11_35, k141_10_11, k141_13_3, k141_14_269, k141_12_107, k141_14_240, k141_11_145, k141_14_253, k141_21_294, k141_14_252, k141_21_164, k141_14_29, k141_21_211, k141_14_90, k141_8_41, k141_14_27, k141_24_17, k141_24_18, k141_21_334, k141_12_99, k141_21_52, k141_14_73

Subsystem: Nucleotide Salvage Pathway